Synthesis and degradation of ketone bodies in Pseudomonas aeruginosa DK2
Subsystem of Path2Models BMID000000142746, a genome-scale metabolic model of Pseudomonas aeruginosa DK2. It holds 4 reactions and 11 genes.
The model assigns no subsystems; reactions are grouped by the KEGG pathway of their KEGG reaction, so a group may be only a fragment of its pathway. Arrows are two-way because the pipeline did not curate directions.

- (R)-3-hydroxybutanoate + NAD(+) <=> H(+) + NADH(2-) + acetoacetate in the intracellular. (R)-3-Hydroxybutanoate:NAD+ oxidoreductase (EC 1.1.1.30), encoded by PADK2_15635.
- acetoacetate + acetyl-CoA(4-) <=> (3S)-3-hydroxy-3-methylglutaryl-CoA(5-) in the intracellular. (S)-3-hydroxy-3-methylglutaryl-CoA acetoacetate-lyase (acetyl-CoA-forming) (EC 4.1.3.4), encoded by PADK2_15595.
- acetoacetate + succinyl-CoA(5-) <=> acetoacetyl-CoA(4-) + succinate(2-) in the intracellular. succinyl-CoA:acetoacetate CoA-transferase (EC 2.8.3.5), encoded by PADK2_15650 or PADK2_15655.
- CoA + acetoacetyl-CoA(4-) <=> 2 acetyl-CoA(4-) in the intracellular. Acetyl-CoA:acetyl-CoA C-acetyltransferase (EC 2.3.1.16, 2.3.1.9), encoded by PADK2_04700 or PADK2_06395 or PADK2_06990 or PADK2_12465 or PADK2_15645 or PADK2_17010 or PADK2_25400.